Pathway: Tyrosine metabolism - Streptococcus agalactiae COH1
KEGG pathway sagt00350
Organism: Streptococcus agalactiae COH1 (Prokaryotes > Bacteria > Bacilli > Streptococcus)
The steps and any description are KEGG's general ones. This genome's genes are matched to them by orthology.
Class: Metabolism > Amino acid metabolism

Reactions
* Succinate semialdehyde => Succinate. Succinate semialdehyde + NAD+ + H2O <=> Succinate + NADH + H+ (R00713, EC 1.2.1.16). Catalysed by succinate-semialdehyde dehydrogenase / glutarate-semialdehyde dehydrogenase: GBSCOH1_1031.
* Succinate semialdehyde => Succinate. Succinate semialdehyde + NADP+ + H2O <=> Succinate + NADPH + H+ (R00714, EC 1.2.1.16, 1.2.1.79). Catalysed by succinate-semialdehyde dehydrogenase / glutarate-semialdehyde dehydrogenase: GBSCOH1_1031.
* 3,4-Dihydroxyphenylethyleneglycol <=> 3,4-Dihydroxymandelaldehyde. 3,4-Dihydroxyphenylethyleneglycol + NAD+ <=> 3,4-Dihydroxymandelaldehyde + NADH + H+ (R04880, EC 1.1.1.1). Catalysed by acetaldehyde dehydrogenase / alcohol dehydrogenase: GBSCOH1_0053; alcohol dehydrogenase, propanol-preferring: GBSCOH1_0054.
